One subsystem of Results_151015_negative_control_0.25_iMM904_NADcorrected_1127_FTHFLm_YPD_g_m_n_c (tlawrence3/Tasmanian-Devil), a genome-scale metabolic model of Saccharomyces cerevisiae S288C: 9 reactions and 9 genes.
The model file names no subsystems; reactions are grouped by the subsystem or pathway that their identifiers have in BiGG, VMH, KEGG or MetaCyc, so a group may be only a fragment of its pathway.

- 3 Hexaprenyl 4 5 dihydroxybenzoate + S Adenosyl L methionine => 3 Hexaprenyl 4 hydroxy 5 methoxybenzoate + S Adenosyl L homocysteine in the mitochondrion. S adenosyl L methionine3 hexaprenyl 4 5 dihydroxylate O methyltransferase  mitochondrial (EC 2.1.1.114), encoded by COQ3 and COQ4 and COQ5 and COQ6 and CAT5 and COQ8 and COQ9.
- 3 Hexaprenyl 4 hydroxy 5 methoxybenzoate => 2 Hexaprenyl 6 methoxyphenol + CO2 in the mitochondrion. 3 Hexaprenyl 4 hydroxy 5 methoxybenzoate decarboxylase  mitochondrial (EC 4.1.1), no gene assigned.
- 2 Hexaprenyl 6 methoxyphenol => 2 Hexaprenyl 6 methoxy 1 4 benzoquinone in the mitochondrion. 2 Hexaprenyl 6 methoxyphenol monooxygenase  mitochondrial, encoded by COQ3 and COQ4 and COQ5 and COQ6 and CAT5 and COQ8 and COQ9.
- 2 Hexaprenyl 6 methoxy 1 4 benzoquinone + S Adenosyl L methionine => 2 hexaprenyl 3 methyl 6 methoxy 1 4 benzoquinone + S Adenosyl L homocysteine in the mitochondrion. 2 hexaprenyl 6 methoxy 1 4 benzoquinone methyltransferase  mitochondrial, encoded by COQ3 and COQ4 and COQ5 and COQ6 and CAT5 and COQ8 and COQ9.
- 2 hexaprenyl 3 methyl 6 methoxy 1 4 benzoquinone => 2 hexaprenyl 3 methyl 5 hydroxy 6 methoxy 1 4 benzoquinone in the mitochondrion. 2 hexaprenyl 3 methyl 6 methoxy 1 4 benzoquinone monooxygenase  mitochondrial, encoded by COQ3 and COQ4 and COQ5 and COQ6 and CAT5 and COQ8 and COQ9.
- 2 hexaprenyl 3 methyl 5 hydroxy 6 methoxy 1 4 benzoquinone + S Adenosyl L methionine => S Adenosyl L homocysteine + Ubiquinone_6 in the mitochondrion. 2 hexaprenyl 3 methyl 5 hydroxy 6 methoxy 1 4 benzoquinone methyltransferase  mitochondrial, encoded by COQ3 and COQ4 and COQ5 and COQ6 and CAT5 and COQ8 and COQ9.
- 3 Hexaprenyl 4 hydroxybenzoate => 3 Hexaprenyl 4 5 dihydroxybenzoate in the cytosol. 3 Hexaprenyl 4 5 dihydroxybenzoate hydroxylase  mitochondrial, no gene assigned.
- Isopentenyl_diphosphate + all trans Pentaprenyl diphosphate => all trans Hexaprenyl diphosphate in the mitochondrion. Trans pentaprenyltranstransferase  mitochondrial (EC 2.5.1.-), encoded by COQ1.
- 4_Hydroxybenzoate + all trans Hexaprenyl diphosphate => 3 Hexaprenyl 4 hydroxybenzoate in the mitochondrion. Hydroxybenzoate octaprenyltransferase  mitochondrial (EC 2.5.1.39), encoded by COQ2.

Genes: COQ3, COQ4, COQ5, COQ6, CAT5, COQ8, COQ9, COQ2, COQ1

Subsystem: Quinone Biosynthesis